AGORA2 Bacillus cereus str Schrouff: Phenylalanine metabolism
Organism: Bacillus cereus str Schrouff
17 reactions and 39 genes.

1. 3-deoxy-D-arabino-heptulosonate 7-phosphate synthetase, EC 4.1.2.15
   D-Erythrose 4-phosphate + H2O + Phosphoenolpyruvate → 2-Dehydro-3-deoxy-D-arabino-heptonate 7-phosphate + phosphate  (cytosol)
   Genes: (IAW_RS01135 or IAW_RS09955 or IAW_RS01140) and unknown genes
   MetaNetX MNXR1486

2. 3-dehydroquinate synthase, EC 4.2.3.4
   2-Dehydro-3-deoxy-D-arabino-heptonate 7-phosphate → 3-Dehydroquinate + phosphate  (cytosol)
   Genes: IAW_RS16810 or WP_000526805.1
   MetaNetX MNXR1594

3. 3-dehydroquinate dehydratase, irreversible, EC 4.2.1.10
   3-Dehydroquinate → 3-Dehydroshikimate + H2O  (cytosol)
   Genes: IAW_RS03420 or WP_000735141.1
   MetaNetX MNXR55233

4. 3-Dehydroshikimate hydro-lyase, EC 4.2.1.118
   3-Dehydroshikimate → Protocatechuate + H2O  (cytosol)
   Genes: WP_000877677.1
   MetaNetX MNXR68718

5. shikimate dehydrogenase, EC 1.1.1.25
   3-Dehydroshikimate + H+ + NADPH ⇌ NADP+ + Shikimate  (cytosol)
   Genes: IAW_RS02785 or WP_000812105.1
   MetaNetX MNXR55917

6. shikimate kinase, EC 2.7.1.71
   ATP + Shikimate → ADP + H+ + Shikimate 5-phosphate  (cytosol)
   Genes: 718221.3.646_1.peg
   MetaNetX MNXR4842

7. 3-phosphoshikimate 1-carboxyvinyltransferase, EC 2.5.1.19
   Phosphoenolpyruvate + Shikimate 5-phosphate ⇌ 5-O-(1-Carboxyvinyl)-3-phosphoshikimate + phosphate  (cytosol)
   Genes: 718221.3.2024.peg
   MetaNetX MNXR4464

8. chorismate synthase, EC 4.2.3.5
   5-O-(1-Carboxyvinyl)-3-phosphoshikimate → chorismate + phosphate  (cytosol)
   Genes: 718221.3.2021_9.peg or 718221.3.3436_9.peg
   MetaNetX MNXR1160

9. chorismate mutase, EC 5.4.99.5
   chorismate → Prephenate  (cytosol)
   Genes: 718221.3.2020_10.peg or 718221.3.207_10.peg or 718221.3.208_10.peg or 718221.3.209_10.peg
   MetaNetX MNXR1159

10. L-arogenate:2-oxoglutarate aminotransferase, EC 2.6.1.57
   L-Arogenate + Oxaloacetate ⇌ L-aspartate + Prephenate  (cytosol)
   Genes: 718221.3.1201_21.peg or 718221.3.1924_21.peg or 718221.3.2022_17_20.peg or 718221.3.2022_17_20.peg or 718221.3.2229_21.peg or 718221.3.2300_21.peg or 718221.3.2419_21.peg or 718221.3.2446_21.peg or 718221.3.3024_21.peg or 718221.3.3407_16_21.peg or 718221.3.3407_16_21.peg or 718221.3.3434_17_20.peg or 718221.3.3434_17_20.peg or 718221.3.6344_21.peg
   MetaNetX MNXR8691

11. prephenate dehydratase, EC 4.2.1.51
   H+ + Prephenate → CO2 + H2O + keto-phenylpyruvate  (cytosol)
   Genes: 718221.3.443_13.peg
   MetaNetX MNXR4404

12. D-Phenylalanine:2-oxoglutarate aminotransferase
   2-Oxoglutarate + D-Phenylalanine ⇌ D-Glutamate + keto-phenylpyruvate  (cytosol)
   Genes: WP_000312919.1 or WP_000648395.1

13. Phenylalanine Transaminase, EC 2.6.1.1, 2.6.1.42, 2.6.1.5, 2.6.1.57, 2.6.1.58, 2.6.1.9
   2-Oxoglutarate + L-phenylalanine ⇌ L-glutamate + keto-phenylpyruvate  (cytosol)
   Genes: 718221.3.1201_21.peg or 718221.3.1924_21.peg or 718221.3.2022_17_20.peg or 718221.3.2022_17_20.peg or 718221.3.2229_21.peg or 718221.3.2300_21.peg or 718221.3.2419_21.peg or 718221.3.2446_21.peg or 718221.3.3024_21.peg or 718221.3.3407_16_21.peg or 718221.3.3407_16_21.peg or 718221.3.3434_17_20.peg or 718221.3.3434_17_20.peg or 718221.3.6344_21.peg
   Rhea 25155; KEGG R00694; MetaNetX MNXR102631

14. Phenylpyruvate:Oxygen Oxidoreductase (Hydroxylating, Decarboxylating), EC 1.13.11.27
   O2 + keto-phenylpyruvate → 2-Hydroxyphenylacetate + CO2  (cytosol)
   Genes: (WP_000810920.1 or IAW_RS31020) or (IAW_RS31020 or WP_000810920.1)
   Rhea 31110; KEGG R01372; MetaNetX MNXR103126

15. 3,4-dihydroxy-L-phenylalanine:oxygen oxidoreductase (deaminating)
   2 L-dopa ⇌ 2 3-(4-hydroxyphenyl)pyruvate + 2 Ammonium  (cytosol)
   Genes: WP_000495283.1

16. HMR_6802, EC 2.1.1.-
   N-methyltyraminium + S-Adenosyl-L-methionine → Hordenine + S-Adenosyl-L-homocysteine + H+  (cytosol)
   Genes: WP_000444387.1 or IAW_RS18295
   KEGG R03943

17. L-Phenylalanine ammonia-lyase
   L-phenylalanine ⇌ trans-Cinnamate + Ammonium  (cytosol)
   Genes: WP_000631844.1 or IAW_RS06560